Pathway: Nucleotide metabolism - Escherichia ruysiae
KEGG pathway eruy01232
Organism: Escherichia ruysiae (Prokaryotes > Bacteria > Enterobacteria > Escherichia)
Genes are placed on KEGG's reference pathway by orthology. The organism may not use every step.
Class: Pathway map

Deoxyribonucleotide biosynthesis, ADP/GDP/CDP/UDP => dATP/dGTP/dCTP/dUTP (module M00053, complete in this genome):
Step 1: ADP => dADP. dADP + Thioredoxin disulfide + H2O <=> Thioredoxin + ADP (R02017, EC 1.17.4.1). Catalysed by ribonucleoside-diphosphate reductase alpha chain: nrdE (OSH18_18295), nrdA (OSH18_20140); ribonucleoside-diphosphate reductase beta chain: nrdF (OSH18_18290), nrdB (OSH18_20135).
Step 2: dADP <=> dATP. ATP + dADP <=> ADP + dATP (R01137, EC 2.7.4.6). Catalysed by nucleoside-diphosphate kinase: ndk (OSH18_18945).
Step 3: New starting compound: GDP => dGDP. dGDP + Thioredoxin disulfide + H2O <=> GDP + Thioredoxin (R02019, EC 1.17.4.1). Catalysed by ribonucleoside-diphosphate reductase alpha chain: nrdE, nrdA; ribonucleoside-diphosphate reductase beta chain: nrdF, nrdB.
Step 4: dGDP <=> dGTP. ATP + dGDP <=> ADP + dGTP (R01857, EC 2.7.4.6). Catalysed by nucleoside-diphosphate kinase: ndk.
Step 5: New starting compound: CDP => dCDP. dCDP + Thioredoxin disulfide + H2O <=> Thioredoxin + CDP (R02024, EC 1.17.4.1). Catalysed by ribonucleoside-diphosphate reductase alpha chain: nrdE, nrdA; ribonucleoside-diphosphate reductase beta chain: nrdF, nrdB.
Step 6: dCDP <=> dCTP. ATP + dCDP <=> ADP + dCTP (R02326, EC 2.7.4.6). Catalysed by nucleoside-diphosphate kinase: ndk.
Step 7: New starting compound: UDP <=> dUDP. dUDP + Thioredoxin disulfide + H2O <=> Thioredoxin + UDP (R02018, EC 1.17.4.1). Catalysed by ribonucleoside-diphosphate reductase alpha chain: nrdE, nrdA; ribonucleoside-diphosphate reductase beta chain: nrdF, nrdB.
Step 8: dUDP <=> dUTP. ATP + dUDP <=> ADP + dUTP (R02331, EC 2.7.4.6). Catalysed by nucleoside-diphosphate kinase: ndk.

Pyrimidine deoxyribonucleotide biosynthesis, UDP => dTTP (module M00938, complete in this genome):
Step 1: UDP <=> dUDP. Reaction R02018 (nrdE, nrdA, nrdF, nrdB), as in step 7 of module M00053.
Step 2: dUDP <=> dUTP. Reaction R02331 (ndk), as in step 8 of module M00053.
Step 3: dUTP => dUMP. dUTP + H2O <=> dUMP + Diphosphate (R02100, EC 3.6.1.23). Catalysed by dUTP diphosphatase: dut (OSH18_13515).
Step 4: dUMP => dTMP. dUMP + 5,10-Methylenetetrahydrofolate <=> Dihydrofolate + dTMP (R02101, EC 2.1.1.45). Catalysed by thymidylate synthase: thyA (OSH18_17615).
Step 5: dTMP => dTDP. ATP + dTMP <=> ADP + dTDP (R02094, EC 2.7.4.9). Catalysed by dTMP kinase: tmk (OSH18_04270).
Step 6: dTDP <=> dTTP. ATP + dTDP <=> ADP + dTTP (R02093, EC 2.7.4.6). Catalysed by nucleoside-diphosphate kinase: ndk.

Guanine ribonucleotide biosynthesis, IMP => GDP,GTP (module M00050, complete in this genome):
Step 1: IMP => Xanthosine 5'-phosphate. IMP + NAD+ + H2O <=> Xanthosine 5'-phosphate + NADH + H+ (R01130, EC 1.1.1.205). Catalysed by IMP dehydrogenase: guaB (OSH18_19010).
Step 2: Xanthosine 5'-phosphate => GMP. ATP + Xanthosine 5'-phosphate + Ammonia <=> AMP + Diphosphate + GMP (R01230, EC 6.3.5.2). Catalysed by GMP synthase (glutamine-hydrolysing): guaA (OSH18_19015). Alternatively: ATP + Xanthosine 5'-phosphate + L-Glutamine + H2O <=> AMP + Diphosphate + GMP + L-Glutamate (R01231, EC 6.3.5.2). Catalysed by GMP synthase (glutamine-hydrolysing): guaA.
Step 3: GMP <=> GDP. ATP + GMP <=> ADP + GDP (R00332, EC 2.7.4.8). Catalysed by guanylate kinase: gmk (OSH18_13480).
Step 4: GDP <=> GTP. ATP + GDP <=> ADP + GTP (R00330, EC 2.7.4.6). Catalysed by nucleoside-diphosphate kinase: ndk.

Pyrimidine ribonucleotide biosynthesis, UMP => UDP/UTP,CDP/CTP (module M00052, complete in this genome):
Step 1: UMP <=> UDP. ATP + UMP <=> ADP + UDP (R00158, EC 2.7.4.22). Catalysed by uridylate kinase: pyrH (OSH18_08760).
Step 2: UDP <=> UTP. ATP + UDP <=> ADP + UTP (R00156, EC 2.7.4.6). Catalysed by nucleoside-diphosphate kinase: ndk.
Step 3: UTP => CTP. ATP + UTP + Ammonia <=> ADP + Orthophosphate + CTP (R00571, EC 6.3.4.2). Catalysed by CTP synthase: pyrG (OSH18_17805). Alternatively: ATP + UTP + L-Glutamine + H2O <=> ADP + Orthophosphate + CTP + L-Glutamate (R00573, EC 6.3.4.2). Catalysed by CTP synthase: pyrG.
Step 4: CTP <=> CDP. ATP + CDP <=> ADP + CTP (R00570, EC 2.7.4.6). Catalysed by nucleoside-diphosphate kinase: ndk.

Adenine ribonucleotide degradation, AMP => Urate (module M00958, complete in this genome):
Step 1: AMP => IMP. Reaction R00181. No gene is listed for this step.
Step 2: IMP => Inosine. IMP + H2O <=> Inosine + Orthophosphate (R01126, EC 3.1.3.5, 3.1.3.-). Catalysed by 5'-nucleotidase: nagD (OSH18_06300); 5'/3'-nucleotidase: surE (OSH18_17940); 5'-nucleotidase / UDP-sugar diphosphatase: ushA (OSH18_07085); GMP/IMP 5'-nucleotidase: yrfG (OSH18_11150).
Step 3: From the substrate of step 1: AMP => Adenosine. AMP + H2O <=> Adenosine + Orthophosphate (R00183, EC 3.1.3.5). Catalysed by 5'-nucleotidase: nagD; 5'/3'-nucleotidase: surE; 5'-nucleotidase / UDP-sugar diphosphatase: ushA.
Step 4: Adenosine => Inosine. Adenosine + H2O <=> Inosine + Ammonia (R01560, EC 3.5.4.4). Catalysed by adenosine deaminase: add (OSH18_02830); purine-nucleoside/S-methyl-5'-thioadenosine phosphorylase / adenosine deaminase: yfiH (OSH18_18580).
Step 5: Inosine <=> Hypoxanthine. Inosine + Orthophosphate <=> Hypoxanthine + alpha-D-Ribose 1-phosphate (R01863, EC 2.4.2.1). Catalysed by purine-nucleoside phosphorylase: xapA (OSH18_19410); purine-nucleoside phosphorylase: deoD (OSH18_09675); purine-nucleoside/S-methyl-5'-thioadenosine phosphorylase / adenosine deaminase: yfiH; purine/pyrimidine-nucleoside phosphorylase: ppnP (OSH18_07520).
Step 6: Hypoxanthine => Xanthine. Hypoxanthine + NAD+ + H2O <=> Xanthine + NADH + H+ (R01768, EC 1.17.1.4). Catalysed by xanthine dehydrogenase molybdenum-binding subunit: xdhA (OSH18_17485); xanthine dehydrogenase FAD-binding subunit: xdhB (OSH18_17480); xanthine dehydrogenase iron-sulfur-binding subunit: xdhC (OSH18_17475).
Step 7: Xanthine => Urate. Xanthine + NAD+ + H2O <=> Urate + NADH + H+ (R02103, EC 1.17.1.4). Catalysed by xanthine dehydrogenase molybdenum-binding subunit: xdhA; xanthine dehydrogenase FAD-binding subunit: xdhB; xanthine dehydrogenase iron-sulfur-binding subunit: xdhC.

Adenine ribonucleotide biosynthesis, IMP => ADP,ATP (module M00049, complete in this genome):
Step 1: IMP => N6-(1,2-Dicarboxyethyl)-AMP. GTP + IMP + L-Aspartate <=> GDP + Orthophosphate + N6-(1,2-Dicarboxyethyl)-AMP (R01135, EC 6.3.4.4). Catalysed by adenylosuccinate synthase: purA (OSH18_15230).
Step 2: N6-(1,2-Dicarboxyethyl)-AMP => AMP. N6-(1,2-Dicarboxyethyl)-AMP <=> Fumarate + AMP (R01083, EC 4.3.2.2). Catalysed by adenylosuccinate lyase: purB (OSH18_04110).
Step 3: AMP <=> ADP. ATP + AMP <=> 2 ADP (R00127, EC 2.7.4.3). Catalysed by adenylate kinase: adk (OSH18_07115).
Step 4: ADP <=> ATP. ATP + NDP <=> ADP + Nucleoside triphosphate (R00331, EC 2.7.4.6). Catalysed by nucleoside-diphosphate kinase: ndk.

Guanine ribonucleotide degradation, GMP => Urate (module M00959, complete in this genome):
Step 1: GMP => Guanosine. GMP + H2O <=> Guanosine + Orthophosphate (R01227, EC 3.1.3.5, 3.1.3.-). Catalysed by 5'-nucleotidase: nagD; 5'/3'-nucleotidase: surE; 5'-nucleotidase / UDP-sugar diphosphatase: ushA; GMP/IMP 5'-nucleotidase: yrfG.
Step 2: Guanosine <=> Guanine. Guanosine + Orthophosphate <=> Guanine + alpha-D-Ribose 1-phosphate (R02147, EC 2.4.2.1). Catalysed by purine-nucleoside phosphorylase: xapA; purine-nucleoside phosphorylase: deoD; purine-nucleoside/S-methyl-5'-thioadenosine phosphorylase / adenosine deaminase: yfiH; purine/pyrimidine-nucleoside phosphorylase: ppnP.
Step 3: Guanine => Xanthine. Guanine + H2O <=> Xanthine + Ammonia (R01676, EC 3.5.4.3). Catalysed by guanine deaminase: guaD (OSH18_17400).
Step 4: Xanthine => Urate. Reaction R02103 (xdhA, xdhB, xdhC), as in step 7 of module M00958.

Further reactions:
- AMP => Adenine. AMP + H2O <=> Adenine + D-Ribose 5-phosphate (R00182, EC 3.2.2.4). Catalysed by AMP nucleosidase: amn (OSH18_00680); pyrimidine/purine-5'-nucleotide nucleosidase: ppnN (OSH18_17745).
- Adenine <=> AMP. AMP + Diphosphate <=> Adenine + 5-Phospho-alpha-D-ribose 1-diphosphate (R00190, EC 2.4.2.7). Catalysed by adenine phosphoribosyltransferase: apt (OSH18_07140).
- Adenine => Hypoxanthine. Adenine + H2O <=> Hypoxanthine + Ammonia (R01244, EC 3.5.4.2). Catalysed by adenine deaminase: adeD (OSH18_13220).
- Hypoxanthine => IMP. IMP + Diphosphate <=> Hypoxanthine + 5-Phospho-alpha-D-ribose 1-diphosphate (R01132, EC 2.4.2.8). Catalysed by hypoxanthine phosphoribosyltransferase: hpt (OSH18_09005).
- GMP => IMP. IMP + Ammonia + NADP+ <=> GMP + NADPH + H+ (R01134, EC 1.7.1.7). Catalysed by GMP reductase: guaC (OSH18_09105).
- dGTP => Deoxyguanosine. dGTP + H2O <=> Deoxyguanosine + Triphosphate (R01856, EC 3.1.5.1). Catalysed by dGTPase: dgt (OSH18_08805).
- dGMP => Deoxyguanosine. dGMP + H2O <=> Deoxyguanosine + Orthophosphate (R01968, EC 3.1.3.5, 3.1.3.89). Catalysed by 5'-nucleotidase: nagD; 5'/3'-nucleotidase: surE; 5'-deoxynucleotidase: yfbR (OSH18_19880); 5'-nucleotidase / UDP-sugar diphosphatase: ushA.
- Deoxyguanosine <=> Guanine. Deoxyguanosine + Orthophosphate <=> Guanine + 2-Deoxy-D-ribose 1-phosphate (R01969, EC 2.4.2.1). Catalysed by purine-nucleoside phosphorylase: xapA; purine-nucleoside phosphorylase: deoD.
- Guanine => GMP. GMP + Diphosphate <=> Guanine + 5-Phospho-alpha-D-ribose 1-diphosphate (R01229, EC 2.4.2.22, 2.4.2.8). Catalysed by hypoxanthine phosphoribosyltransferase: hpt; xanthine phosphoribosyltransferase: gpt (OSH18_08310).
- dGMP <=> dGDP. ATP + dGMP <=> ADP + dGDP (R02090, EC 2.7.4.8). Catalysed by guanylate kinase: gmk.
- CMP => Cytosine. CMP + H2O <=> Cytosine + D-Ribose 5-phosphate (R00510, EC 3.2.2.10). Catalysed by pyrimidine/purine-5'-nucleotide nucleosidase: ppnN.
- Cytosine => Uracil. Cytosine + H2O <=> Uracil + Ammonia (R00974, EC 3.5.4.1). Catalysed by cytosine/creatinine deaminase: codA (OSH18_07715).
- Uracil => UMP. UMP + Diphosphate <=> Uracil + 5-Phospho-alpha-D-ribose 1-diphosphate (R00966, EC 2.4.2.9). Catalysed by uracil phosphoribosyltransferase: upp (OSH18_19065).
- UMP => Uridine. UMP + H2O <=> Uridine + Orthophosphate (R00963, EC 3.1.3.5, 3.1.3.-). Catalysed by 5'-nucleotidase: nagD; 5'/3'-nucleotidase: surE; pyrimidine 5'-nucleotidase: yjjG (OSH18_09730); 5'-nucleotidase / UDP-sugar diphosphatase: ushA.
- Uridine => UMP. ATP + Uridine <=> ADP + UMP (R00964, EC 2.7.1.48). Catalysed by uridine kinase: udk (OSH18_00245).
- UMP => Uracil. UMP + H2O <=> Uracil + D-Ribose 5-phosphate (R12955, EC 3.2.2.10). Catalysed by pyrimidine/purine-5'-nucleotide nucleosidase: ppnN.
- Uridine => UMP. GTP + Uridine <=> GDP + UMP (R00968, EC 2.7.1.48). Catalysed by uridine kinase: udk.
- Uridine => Uracil. Uridine + H2O <=> Uracil + D-Ribose (R01080, EC 3.2.2.8). Catalysed by pyrimidine-specific ribonucleoside hydrolase: rihA (OSH18_06395); ribosylpyrimidine nucleosidase: rihB (OSH18_20475); non-specific riboncleoside hydrolase: rihC (OSH18_09455).
- Uridine <=> Uracil. Uridine + Orthophosphate <=> Uracil + alpha-D-Ribose 1-phosphate (R01876, EC 2.4.2.2, 2.4.2.3). Catalysed by uridine phosphorylase: udp (OSH18_12465); purine/pyrimidine-nucleoside phosphorylase: ppnP.
- CMP => Cytidine. CMP + H2O <=> Cytidine + Orthophosphate (R00511, EC 3.1.3.5, 3.1.3.-). Catalysed by 5'-nucleotidase: nagD; 5'/3'-nucleotidase: surE; pyrimidine 5'-nucleotidase: yjjG; 5'-nucleotidase / UDP-sugar diphosphatase: ushA.
- Cytidine => CMP. ATP + Cytidine <=> ADP + CMP (R00513, EC 2.7.1.48). Catalysed by uridine kinase: udk.
- CMP <=> CDP. ATP + CMP <=> ADP + CDP (R00512, EC 2.7.4.25). Catalysed by CMP/dCMP kinase: cmk (OSH18_05085).
- Cytidine => CMP. GTP + Cytidine <=> GDP + CMP (R00517, EC 2.7.1.48). Catalysed by uridine kinase: udk.
- Cytidine => Uridine. Cytidine + H2O <=> Uridine + Ammonia (R01878, EC 3.5.4.5). Catalysed by cytidine deaminase: cdd (OSH18_20565).
- Cytidine => Cytosine. Cytidine + H2O <=> Cytosine + D-Ribose (R02137, EC 3.2.2.8). Catalysed by pyrimidine-specific ribonucleoside hydrolase: rihA; ribosylpyrimidine nucleosidase: rihB; non-specific riboncleoside hydrolase: rihC.
- Cytidine <=> Cytosine. Cytidine + Orthophosphate <=> Cytosine + alpha-D-Ribose 1-phosphate (R02296, EC 2.4.2.2). Catalysed by purine/pyrimidine-nucleoside phosphorylase: ppnP.
- dCTP => dCMP. dCTP + H2O <=> dCMP + Diphosphate (R01668, EC 3.6.1.65). Catalysed by (d)CTP diphosphatase: nudG (OSH18_03520).
- dUMP => dUDP. ATP + dUMP <=> ADP + dUDP (R02098, EC 2.7.4.9). Catalysed by dTMP kinase: tmk.
- dUMP => Deoxyuridine. dUMP + H2O <=> Deoxyuridine + Orthophosphate (R02102, EC 3.1.3.5, 3.1.3.89, 3.1.3.-). Catalysed by 5'-nucleotidase: nagD; 5'/3'-nucleotidase: surE; 5'-deoxynucleotidase: yfbR; pyrimidine 5'-nucleotidase: yjjG; 5'-nucleotidase / UDP-sugar diphosphatase: ushA.
- Deoxyuridine => dUMP. ATP + Deoxyuridine <=> ADP + dUMP (R02099, EC 2.7.1.21). Catalysed by thymidine kinase: tdk (OSH18_01495).
- dCMP => Deoxycytidine. dCMP + H2O <=> Deoxycytidine + Orthophosphate (R01664, EC 3.1.3.5, 3.1.3.89, 3.1.3.-). Catalysed by 5'-nucleotidase: nagD; 5'/3'-nucleotidase: surE; 5'-deoxynucleotidase: yfbR; pyrimidine 5'-nucleotidase: yjjG; 5'-nucleotidase / UDP-sugar diphosphatase: ushA.
- dCMP <=> dCDP. ATP + dCMP <=> ADP + dCDP (R01665, EC 2.7.4.25). Catalysed by CMP/dCMP kinase: cmk.
- Deoxycytidine => Deoxyuridine. Deoxycytidine + H2O <=> Deoxyuridine + Ammonia (R02485, EC 3.5.4.5). Catalysed by cytidine deaminase: cdd.
- dCTP => dUTP. dCTP + H2O <=> dUTP + Ammonia (R02325, EC 3.5.4.13). Catalysed by dCTP deaminase: dcd (OSH18_00250).
- dTMP => Thymidine. dTMP + H2O <=> Thymidine + Orthophosphate (R01569, EC 3.1.3.5, 3.1.3.89, 3.1.3.-). Catalysed by 5'-nucleotidase: nagD; 5'/3'-nucleotidase: surE; 5'-deoxynucleotidase: yfbR; pyrimidine 5'-nucleotidase: yjjG; 5'-nucleotidase / UDP-sugar diphosphatase: ushA.
- Thymidine => dTMP. ATP + Thymidine <=> ADP + dTMP (R01567, EC 2.7.1.21). Catalysed by thymidine kinase: tdk.
- dTMP => Thymine. dTMP + H2O <=> Thymine + 2-Deoxy-D-ribose 1-phosphate (R12956, EC 3.2.2.10). Catalysed by pyrimidine/purine-5'-nucleotide nucleosidase: ppnN.
- Thymidine <=> Thymine. Thymidine + Orthophosphate <=> Thymine + 2-Deoxy-D-ribose 1-phosphate (R01570, EC 2.4.2.2, 2.4.2.4). Catalysed by thymidine phosphorylase: deoA (OSH18_09685); purine/pyrimidine-nucleoside phosphorylase: ppnP.
- dTTP => dTMP. dTTP + H2O <=> dTMP + Diphosphate (R11323, EC 3.6.1.9, 3.6.1.-). Catalysed by nucleoside triphosphate diphosphatase: mazG (OSH18_17800); nucleoside triphosphate pyrophosphatase: yhdE (OSH18_10345).
- Inosine <=> IMP. ATP + Inosine <=> ADP + IMP (R01131, EC 2.7.1.73). Catalysed by inosine kinase: gsk (OSH18_07100).
- Adenosine <=> Adenine. Adenosine + Orthophosphate <=> Adenine + alpha-D-Ribose 1-phosphate (R01561, EC 2.4.2.1). Catalysed by purine-nucleoside phosphorylase: xapA; purine-nucleoside phosphorylase: deoD; purine-nucleoside/S-methyl-5'-thioadenosine phosphorylase / adenosine deaminase: yfiH; purine/pyrimidine-nucleoside phosphorylase: ppnP.
- Xanthine => Xanthosine 5'-phosphate. Xanthosine 5'-phosphate + Diphosphate <=> Xanthine + 5-Phospho-alpha-D-ribose 1-diphosphate (R02142, EC 2.4.2.22, 2.4.2.8). Catalysed by hypoxanthine phosphoribosyltransferase: hpt; xanthine phosphoribosyltransferase: gpt.
- Xanthosine 5'-phosphate => Xanthosine. Xanthosine 5'-phosphate + H2O <=> Xanthosine + Orthophosphate (R02719, EC 3.1.3.5). Catalysed by 5'-nucleotidase: nagD; 5'/3'-nucleotidase: surE; 5'-nucleotidase / UDP-sugar diphosphatase: ushA.
- Xanthosine <=> Xanthine. Xanthosine + Orthophosphate <=> Xanthine + alpha-D-Ribose 1-phosphate (R02297, EC 2.4.2.1). Catalysed by purine-nucleoside phosphorylase: xapA; purine-nucleoside phosphorylase: deoD; purine/pyrimidine-nucleoside phosphorylase: ppnP.
- ATP => AMP. ATP + H2O <=> AMP + Diphosphate (R00087, EC 3.6.1.9). Catalysed by nucleoside triphosphate diphosphatase: mazG.
- ATP => dATP. ATP + Formate <=> dATP + CO2 + H2O (R11634, EC 1.1.98.6). Catalysed by ribonucleoside-triphosphate reductase (formate): nrdD (OSH18_15560).
- GTP => GMP. GTP + H2O <=> GMP + Diphosphate (R00426, EC 3.6.1.9). Catalysed by nucleoside triphosphate diphosphatase: mazG.
- GTP => dGTP. GTP + Formate <=> dGTP + CO2 + H2O (R11633, EC 1.1.98.6). Catalysed by ribonucleoside-triphosphate reductase (formate): nrdD.
- UTP => UMP. UTP + H2O <=> UMP + Diphosphate (R00662, EC 3.6.1.9, 3.6.1.-). Catalysed by nucleoside triphosphate diphosphatase: mazG; nucleoside triphosphate pyrophosphatase: yhdE; UTP pyrophosphatase: OSH18_16190.
- UTP => dUTP. UTP + Formate <=> dUTP + CO2 + H2O (R11635, EC 1.1.98.6). Catalysed by ribonucleoside-triphosphate reductase (formate): nrdD.
- CTP => CMP. CTP + H2O <=> CMP + Diphosphate (R00515, EC 3.6.1.65, 3.6.1.9, 3.6.1.-). Catalysed by nucleoside triphosphate diphosphatase: mazG; nucleoside triphosphate pyrophosphatase: yhdE; (d)CTP diphosphatase: nudG.
- CTP => dCTP. CTP + Formate <=> dCTP + CO2 + H2O (R11636, EC 1.1.98.6). Catalysed by ribonucleoside-triphosphate reductase (formate): nrdD.
- Guanosine <=> GMP. ATP + Guanosine <=> ADP + GMP (R01228, EC 2.7.1.73). Catalysed by inosine kinase: gsk.
- XTP => Xanthosine 5'-phosphate. XTP + H2O <=> Xanthosine 5'-phosphate + Diphosphate (R02720, EC 3.6.1.66). Catalysed by XTP/dITP diphosphohydrolase: OSH18_17010.
- dIDP <=> dITP. ATP + dIDP <=> ADP + dITP (R03530, EC 2.7.4.6). Catalysed by nucleoside-diphosphate kinase: ndk.
- dITP => 2'-Deoxyinosine 5'-phosphate. dITP + H2O <=> 2'-Deoxyinosine 5'-phosphate + Diphosphate (R03531, EC 3.6.1.66). Catalysed by XTP/dITP diphosphohydrolase: OSH18_17010.
- 2'-Deoxyinosine 5'-phosphate => Deoxyinosine. 2'-Deoxyinosine 5'-phosphate + H2O <=> Deoxyinosine + Orthophosphate (R12958, EC 3.1.3.5, 3.1.3.89). Catalysed by 5'-nucleotidase: nagD; 5'/3'-nucleotidase: surE; 5'-deoxynucleotidase: yfbR; 5'-nucleotidase / UDP-sugar diphosphatase: ushA.
- Deoxyinosine <=> Hypoxanthine. Deoxyinosine + Orthophosphate <=> Hypoxanthine + 2-Deoxy-D-ribose 1-phosphate (R02748, EC 2.4.2.1). Catalysed by purine-nucleoside phosphorylase: xapA; purine-nucleoside phosphorylase: deoD.
- XTP => XDP. XTP + H2O <=> XDP + Orthophosphate (R12589, EC 3.6.1.73). Catalysed by inosine/xanthosine triphosphatase: yjjX (OSH18_09625).
- ITP => IDP. ITP + H2O <=> IDP + Orthophosphate (R00719, EC 3.6.1.73). Catalysed by inosine/xanthosine triphosphatase: yjjX.
- IDP <=> ITP. ATP + IDP <=> ADP + ITP (R00722, EC 2.7.4.6). Catalysed by nucleoside-diphosphate kinase: ndk.
- dAMP <=> dADP. ATP + dAMP <=> ADP + dADP (R01547, EC 2.7.4.3). Catalysed by adenylate kinase: adk.
- dAMP => Deoxyadenosine. dAMP + H2O <=> Deoxyadenosine + Orthophosphate (R02088, EC 3.1.3.5, 3.1.3.89). Catalysed by 5'-nucleotidase: nagD; 5'/3'-nucleotidase: surE; 5'-deoxynucleotidase: yfbR; 5'-nucleotidase / UDP-sugar diphosphatase: ushA.
- Deoxyadenosine => Deoxyinosine. Deoxyadenosine + H2O <=> Deoxyinosine + Ammonia (R02556, EC 3.5.4.4). Catalysed by adenosine deaminase: add.
- Deoxyadenosine <=> Adenine. Deoxyadenosine + Orthophosphate <=> Adenine + 2-Deoxy-D-ribose 1-phosphate (R02557, EC 2.4.2.1). Catalysed by purine-nucleoside phosphorylase: xapA; purine-nucleoside phosphorylase: deoD.

Modules complete in this genome:
- Adenine ribonucleotide biosynthesis, IMP => ADP,ATP (M00049)
- Guanine ribonucleotide biosynthesis, IMP => GDP,GTP (M00050)
- Pyrimidine ribonucleotide biosynthesis, UMP => UDP/UTP,CDP/CTP (M00052)
- Deoxyribonucleotide biosynthesis, ADP/GDP/CDP/UDP => dATP/dGTP/dCTP/dUTP (M00053)
- Pyrimidine deoxyribonucleotide biosynthesis, UDP => dTTP (M00938)
- Guanine ribonucleotide degradation, GMP => Urate (M00959)
- Adenine ribonucleotide degradation, AMP => Urate (M00958)
